AGORA2 Bacillus thuringiensis serovar pakistani str T13001: Beta-alanine metabolism
Organism: Bacillus thuringiensis serovar pakistani str T13001
4 reactions and 3 genes.

- 4-Aminobutanal + Water + Nicotinamide adenine dinucleotide → 4-Aminobutanoate + 2 proton + Nicotinamide adenine dinucleotide - reduced in the cytosol. Aminobutyraldehyde Dehydrogenase (EC 1.2.1.-, 1.2.1.19, 1.2.1.3), encoded by BTHUR0005_RS16440 or BTHUR0005_RS06120. Rhea 19108; KEGG R02549; MetaNetX MNXR95191.
- 4-Aminobutanal + Water + Nicotinamide adenine dinucleotide phosphate ⇌ 4-Aminobutanoate + 2 proton + Nicotinamide adenine dinucleotide phosphate - reduced in the cytosol. 4-Aminobutyraldehyde:nad[c]+ oxidoreductase (EC 1.2.1.3), encoded by BTHUR0005_RS06120 or BTHUR0005_RS16440. MetaNetX MNXR14923.
- L-aspartate + proton → beta-alanine + Carbon dioxide in the cytosol. Aspartate 1-Decarboxylase (EC 4.1.1.11, 4.1.1.15), encoded by 527027.3.4797.peg. Rhea 19500; KEGG R00489; MetaNetX MNXR96077.
- beta-Aminopropion aldehyde + Water + Nicotinamide adenine dinucleotide → beta-alanine + 2 proton + Nicotinamide adenine dinucleotide - reduced in the cytosol. Beta-Aminopropion Aldehyde:NAD+ Oxidoreductase, encoded by BTHUR0005_RS16440 or BTHUR0005_RS06120. MetaNetX MNXR95891.